KBase model GCF_000024905.1: Pentose phosphate pathway
Organism: Thermanaerovibrio acidaminovorans DSM 6589
8 reactions and 9 genes.
The model file names no subsystems; reactions are grouped by the subsystem or pathway that their identifiers have in BiGG, VMH, KEGG or MetaCyc, so a group may be only a fragment of its pathway.

1. ATP:D-ribose 5-phosphotransferase (rxn00772_c0), EC 2.7.1.15
   ATP + D-Ribose ⇌ ADP + H+ + ribose-5-phosphate  (cytosol)
   Genes: Taci_0034 and Taci_0558

2. ATP:D-ribose-5-phosphate diphosphotransferase (rxn00770_c0), EC 2.7.6.1
   ATP + ribose-5-phosphate ⇌ AMP + H+ + PRPP  (cytosol)
   Genes: Taci_1075

3. Sedoheptulose-7-phosphate:D-glyceraldehyde-3-phosphate glycolaldehyde transferase (rxn01200_c0), EC 2.2.1.1
   Glyceraldehyde3-phosphate + Sedoheptulose7-phosphate ⇌ ribose-5-phosphate + D-Xylulose5-phosphate  (cytosol)
   Genes: Taci_1130 or Taci_0486 or Taci_0485

4. D-Ribulose-5-phosphate 3-epimerase (rxn01116_c0), EC 5.1.3.1
   D-Ribulose5-phosphate ⇌ D-Xylulose5-phosphate  (cytosol)
   Genes: Taci_1664

5. 2-deoxy-D-ribose-5-phosphate acetaldehyde-lyase (D-glyceraldehyde-3-phosphate-forming) (rxn00784_c0), EC 4.1.2.4
   deoxyribose-5-phosphate ⇌ Acetaldehyde + Glyceraldehyde3-phosphate  (cytosol)
   Genes: Taci_0114

6. sedoheptulose-7-phosphate:D-glyceraldehyde-3-phosphate glyceronetransferase (rxn01333_c0), EC 2.2.1.2
   Glyceraldehyde3-phosphate + Sedoheptulose7-phosphate ⇌ D-fructose-6-phosphate + D-Erythrose4-phosphate  (cytosol)
   Genes: Taci_1253

7. Deoxyribokinase (rxn01987_c0), EC 2.7.1.15
   ADP + H+ + deoxyribose-5-phosphate ⇌ ATP + Thyminose  (cytosol)
   Genes: Taci_0034 and Taci_0558

8. D-ribose-5-phosphate aldose-ketose-isomerase (rxn00777_c0), EC 5.3.1.6
   D-Ribulose5-phosphate → ribose-5-phosphate  (cytosol)